Tetrahydrobiopterin metabolism in Escherichia coli SE11
Subsystem of AGORA 1.03 Escherichia coli SE11, a genome-scale metabolic model of Escherichia coli SE11. It holds 3 reactions and 2 genes.

reaction | equation | compartment | EC | gene rule | PMID
6, 7-Dihydropteridine Reductase | 6,7-dihydrobiopterin + proton + Nicotinamide adenine dinucleotide - reduced -> Nicotinamide adenine dinucleotide + 5,6,7,8-tetrahydrobiopterin | cytosol | 1.5.1.34 | 6666666.59080.peg.779 | -
GTP Cyclohydrolase I | GTP + Water -> 7,8-dihydroneopterin 3-triphosphate(4-) + Formate + proton | cytosol | 3.5.4.16 | 6666666.59080.peg.2606 | -
NADPH:6, 7-Dihydropteridine Oxidoreductase Ec:1.5.1.34 | 6,7-dihydrobiopterin + proton + Nicotinamide adenine dinucleotide phosphate - reduced -> Nicotinamide adenine dinucleotide phosphate + 5,6,7,8-tetrahydrobiopterin | cytosol | - | 6666666.59080.peg.779 | -

Genes: 6666666.59080.peg.779, 6666666.59080.peg.2606